PWY-6151, PWY-6153, PWY-I9 in Lactiplantibacillus plantarum WCFS1
Subsystem of Generated from BioCyc Pathway/Genome Database (SystemsBioinformatics/pub-data), a genome-scale metabolic model of Lactiplantibacillus plantarum WCFS1. It holds 3 reactions and 1 gene.

reaction | equation | compartment | EC | gene rule | PMID
RXN-7605 | a demethylated methyl donor + S-adenosyl-L-methionine -> a methylated methyl donor + S-adenosyl-L-homocysteine + H+ | CCO-CYTOSOL | 2.1.1.- | - | -
ADENOSYLHOMOCYSTEINE-NUCLEOSIDASE-RXN: S-Adenosyl-L-homocysteine homocysteinylribohydrolase | S-adenosyl-L-homocysteine + H2O -> S-ribosyl-L-homocysteine + adenine | CCO-CYTOSOL | 3.2.2.9 | - | -
RIBOSYLHOMOCYSTEINASE-RXN: S-(5-deoxy-D-ribos-5-yl)-L-homocysteine homocysteine-lyase | S-ribosyl-L-homocysteine -> autoinducer 2 + L-homocysteine | CCO-CYTOSOL | 4.4.1.21 | lp_0774 | -